450.90 (emmamglass/PATHGENN): Purine metabolism
Organism: Legionella longbeachae
79 reactions and 102 genes.
The model file names no subsystems; reactions are grouped by the subsystem or pathway that their identifiers have in BiGG, VMH, KEGG or MetaCyc, so a group may be only a fragment of its pathway.
Gene identifiers with a prefix, such as llo:LLO_1439, appear to be sequence matches in KEGG and can belong to other species.

1. 2'-Deoxyguanosine 5'-diphosphate:oxidized-thioredoxin (rxn30429_c), EC 1.17.4.1
   GDP + trdrd <=> dGDP + H2O + trdox  (cytosol)
   Genes: llo:LLO_1439 or llo:LLO_1440

2. Dgmp Phosphotransferase (rxn32939_c), EC 2.7.4.12, 2.7.4.8
   ATP + H+ + dGMP <=> ADP + dGDP  (cytosol)
   Genes: llo:LLO_0906

3. Dgdp Phosphotransferase (rxn33383_c), EC 2.7.4.6
   ATP + dGDP <=> ADP + dGTP  (cytosol)
   Genes: llo:LLO_1528

4. dGTP triphosphohydrolase (rxn01352_c), EC 3.1.5.1
   dGTP + H2O <=> Deoxyguanosine + Triphosphate + H+  (cytosol)
   Genes: llo:LLO_1271

5. 2'-Deoxyguanosine 5'-triphosphate diphosphohydrolase (rxn32974_c), EC 3.6.1.-, 3.6.1.19
   H2O + dGTP => PPi + 2 H+ + dGMP  (cytosol)
   Genes: llo:LLO_3056 or cst:CLOST_0588

6. 2'-Deoxyguanosine 5'-monophosphate phosphohydrolase (rxn32378_c), EC 3.1.3.5
   dGMP + H2O => Phosphate + Deoxyguanosine  (cytosol)
   Genes: mes:Meso_2725 or llo:LLO_1149 or mdv:C5Q96_06450 or pcay:FRD00_28655 or bana:BARAN1_0251

7. dATP:pyruvate O2-phosphotransferase (rxn35430_c), EC 2.7.1.40
   Phosphoenolpyruvate + H+ + dGDP <=> Pyruvate + dGTP  (cytosol)
   Genes: llo:LLO_3264

8. GTP:pyruvate 2-O-phosphotransferase (rxn35442_c), EC 2.7.1.40
   GDP + Phosphoenolpyruvate + H+ <=> Pyruvate + GTP  (cytosol)
   Genes: llo:LLO_3264

9. dATP:pyruvate 2-O-phosphotransferase (rxn35439_c), EC 2.7.1.40
   Phosphoenolpyruvate + H+ + dADP <=> Pyruvate + dATP  (cytosol)
   Genes: llo:LLO_3264

10. Dadp Phosphotransferase (rxn31847_c), EC 2.7.4.6
   ATP + dADP <=> dATP + ADP  (cytosol)
   Genes: llo:LLO_1528

11. 2'-Deoxyadenosine 5'-diphosphate:oxidized-thioredoxin (rxn30428_c), EC 1.17.4.1
   ADP + trdrd <=> dADP + H2O + trdox  (cytosol)
   Genes: llo:LLO_1439 or llo:LLO_1440

12. Atp:Damp Phosphotransferase (rxn32473_c), EC 2.7.4.11, 2.7.4.3
   dAMP + ATP + H+ <=> ADP + dADP  (cytosol)
   Genes: llo:LLO_1497

13. Gtp Diphosphokinase (rxn33193_c), EC 2.7.6.5
   ATP + GTP <=> Guanosine 5'-triphosphate,3'-diphosphate + AMP + 2 H+  (cytosol)
   Genes: llo:LLO_1756 or llo:LLO_0908

14. Guanosine-5'-Triphosphate,3'-Diphosphate Pyrophosphatase (rxn33412_c), EC 3.6.1.11, 3.6.1.40
   H2O + Guanosine 5'-triphosphate,3'-diphosphate => Phosphate + H+ + Guanosine 3',5'-bis(diphosphate)  (cytosol)
   Genes: cthi:THC_1650 or tav:G4V39_10830 or tid:Thein_0147

15. Guanosine-3',5'-bis(diphosphate) 3'-pyrophosphohydrolase (rxn33062_c), EC 3.1.7.2
   Guanosine 3',5'-bis(diphosphate) + H2O => PPi + GDP  (cytosol)
   Genes: llo:LLO_0908

16. Adenylate Cyclase, Nucleus (rxn35429_c), EC 4.6.1.1
   ATP => cAMP + PPi + H+  (cytosol)
   Genes: llo:LLO_0532 or rhl:LPU83_pLPU83d0820 or oxy:HCG48_24790 or cyc:PCC7424_5004 or aba:Acid345_2395 or oxy:HCG48_15465 or llo:LLO_0753 or llo:LLO_1751 or llo:LLO_1197 or lfs:HFV01_24045 or dwd:DSCW_61690 or oac:Oscil6304_5106 or llo:LLO_0181 or llo:LLO_3304 or dba:Dbac_0632 or llo:LLO_1669 or hlm:DV707_14965 or ter:Tery_3412 or arp:NIES39_E02730 or llo:LLO_1216 or llo:LLO_2196 or hau:Haur_2161 or lpo:LPO_1490 or laj:A0128_13860

17. Adenosine 3',5'-Phosphate 5'-Nucleotidohydrolase, Nucleus (rxn35432_c), EC 3.1.4.17, 3.1.4.53
   H2O + cAMP => AMP + H+  (cytosol)
   Genes: mrm:A7982_13090 or llo:LLO_0671

18. Guanylate Cyclase, Nucleus (rxn35443_c), EC 4.6.1.1, 4.6.1.2
   GTP => cGMP + PPi + H+  (cytosol)
   Genes: llo:LLO_0532 or rhl:LPU83_pLPU83d0820 or oxy:HCG48_24790 or cyc:PCC7424_5004 or aba:Acid345_2395 or oxy:HCG48_15465 or llo:LLO_0753 or llo:LLO_1751 or llo:LLO_1197 or lfs:HFV01_24045 or dwd:DSCW_61690 or oac:Oscil6304_5106 or llo:LLO_0181 or llo:LLO_3304 or dba:Dbac_0632 or llo:LLO_1669 or hlm:DV707_14965 or ter:Tery_3412 or arp:NIES39_E02730 or llo:LLO_1216 or llo:LLO_2196 or hau:Haur_2161 or lpo:LPO_1490 or laj:A0128_13860 or pser:ABRG53_0382

19. Guanosine 3',5'-Cyclic Phosphate 5'-Nucleotidohydrolase, Nucleus (rxn35440_c), EC 3.1.4.17, 3.1.4.35
   H2O + cGMP <=> H+ + GMP  (cytosol)
   Genes: llo:LLO_0671

20. 5'-AMP nucleotidase (rxn30908_c), EC 3.1.3.5
   H2O + GMP <=> Guanosine + Phosphate  (cytosol)
   Genes: mes:Meso_2725 or llo:LLO_1149 or mdv:C5Q96_06450 or pcay:FRD00_28655 or bana:BARAN1_0251

21. Guanosine ribohydrolase (rxn15229_c), EC 3.2.2.1
   H2O + Guanosine <=> Guanine + beta-D-Ribofuranose  (cytosol)
   Genes: cek:D0B88_01565

22. Diphosphate 5-Phospho-Alpha-D-Ribosyltransferase (rxn32386_c), EC 2.4.2.22, 2.4.2.7, 2.4.2.8
   Guanine + PRPP => PPi + H+ + GMP  (cytosol)
   Genes: llo:LLO_1593 or pto:PTO0589 or syf:Synpcc7942_2454

23. Guanylate Kinase (rxn32176_c), EC 2.7.4.8
   ATP + H+ + GMP <=> ADP + GDP  (cytosol)
   Genes: llo:LLO_0906

24. Guanine Deaminase (rxn33256_c), EC 3.5.4.3
   H2O + H+ + Guanine => NH3 + XAN  (cytosol)
   Genes: mzi:HWN40_05840

25. Xanthosine:Orthophosphate Ribosyltransferase (rxn33382_c), EC 2.4.2.-, 2.4.2.1
   XAN + Ribose 1-phosphate => Phosphate + Xanthosine  (cytosol)
   Genes: llo:LLO_1785

26. RXN0-363 (rxn32246_c), EC 3.2.2.1, 3.2.2.8
   H2O + Xanthosine <=> D-Ribose + XAN  (cytosol)
   Genes: cek:D0B88_01565

27. Xmp:Pyrophosphate Phosphoribosyltransferase (rxn33365_c), EC 2.4.2.22, 2.4.2.8
   PRPP + XAN => PPi + H+ + XMP  (cytosol)
   Genes: llo:LLO_1593 or pto:PTO0589

28. IMP dehydrogenase (rxn27944_c), EC 1.1.1.205
   H2O + NAD + IMP <=> XMP + NADH + H+  (cytosol)
   Genes: llo:LLO_0205 or llo:LLO_2252 or mif:Metin_1180 or metf:CFE53_00535 or mjh:JH146_0021

29. Xanthosine 5'-Phosphate Phosphohydrolase (rxn33762_c), EC 3.1.3.5
   H2O + XMP => Xanthosine + Phosphate  (cytosol)
   Genes: mes:Meso_2725 or llo:LLO_1149 or mdv:C5Q96_06450 or pcay:FRD00_28655 or bana:BARAN1_0251

30. Gmp Synthetase (rxn27919_c), EC 6.3.4.1, 6.3.5.2
   ATP + NH3 + XMP => PPi + AMP + 3 H+ + GMP  (cytosol)
   Genes: bsto:C0V70_04755 or ftu:FTT_0909 or llo:LLO_2251

31. GMP synthase (rxn38134_c), EC 6.3.5.2
   H2O + ATP + L-Glutamine + XMP => PPi + AMP + L-Glutamate + 3 H+ + GMP  (cytosol)
   Genes: bsto:C0V70_04755 or ftu:FTT_0909 or llo:LLO_2251

32. Inosinase (rxn37600_c), EC 3.2.2.1, 3.2.2.2
   H2O + Inosine <=> HYXN + beta-D-Ribofuranose  (cytosol)
   Genes: cek:D0B88_01565

33. Hypoxanthine Phosphoribosyltransferase (rxn32969_c), EC 2.4.2.8
   HYXN + PRPP => PPi + H+ + IMP  (cytosol)
   Genes: llo:LLO_1593

34. ADENYLOSUCCINATE-SYNTHASE-RXN (rxn27686_c), EC 6.3.4.4
   GTP + L-Aspartate + IMP => Phosphate + GDP + 2 H+ + Adenylosuccinate  (cytosol)
   Genes: llo:LLO_2700

35. 6-N-(1,2-dicarboxyethyl)AMP AMP-lyase (rxn27708_c), EC 4.3.2.2
   Adenylosuccinate <=> AMP + Fumarate  (cytosol)
   Genes: llo:LLO_2055

36. 6-N-(1,2-Dicarboxyethyl)Amp Amp-Lyase (rxn35698_c), EC 4.3.2.2
   SAICAR <=> Fumarate + AICAR  (cytosol)
   Genes: llo:LLO_2055

37. 10-Formyltetrahydrofolate:5'-phosphoribosyl-5-amino-4- (rxn27692_c), EC 2.1.2.3
   AICAR + 10-Formyltetrahydrofolate <=> FAICAR + Tetrahydrofolate  (cytosol)
   Genes: llo:LLO_2727

38. Phosphoribosylglycinamide Formyltransferase (rxn32750_c), EC 2.1.2.2
   10-Formyltetrahydrofolate + GAR <=> H+ + Tetrahydrofolate + N-Formyl-GAR  (cytosol)
   Genes: llo:LLO_3280

39. Phosphoribosylformylglycinamidine Synthase (rxn32174_c), EC 6.3.5.3
   N-Formyl-GAR + H2O + ATP + L-Glutamine => ADP + Phosphate + L-Glutamate + H+ + 5'-Phosphoribosylformylglycinamidine  (cytosol)
   Genes: taci:TDSAC_1210 or hco:LOKO_01542

40. Phosphoribosylformylglycinamidine Cyclo-Ligase (rxn32851_c), EC 6.3.3.1
   5'-Phosphoribosylformylglycinamidine + ATP <=> AIR + ADP + Phosphate + H+  (cytosol)
   Genes: kbs:EPA93_31380 or llo:LLO_3275

41. IMP 1,2-hydrolase (decyclizing) (rxn30710_c), EC 2.1.2.3, 3.5.4.10
   FAICAR => H2O + IMP  (cytosol)
   Genes: llo:LLO_2727

42. 5'-AMP nucleotidase (rxn30907_c), EC 3.1.3.5, 3.1.3.99
   H2O + IMP <=> Inosine + Phosphate  (cytosol)
   Genes: mes:Meso_2725 or llo:LLO_1149 or mdv:C5Q96_06450 or pcay:FRD00_28655 or bana:BARAN1_0251

43. Adenosine Deaminase (rxn31942_c), EC 3.5.4.4
   H2O + H+ + Adenosine <=> NH3 + Inosine  (cytosol)
   Genes: llo:LLO_2699 or llo:LLO_2743

44. Adenine aminohydrolase (rxn00926_c), EC 3.5.4.2
   H2O + H+ + Adenine <=> NH3 + HYXN  (cytosol)
   Genes: llo:LLO_3099

45. N-Ribosyladenine Ribohydrolase (rxn37586_c), EC 3.2.2.1, 3.2.2.7
   H2O + Adenosine <=> Adenine + beta-D-Ribofuranose  (cytosol)
   Genes: cek:D0B88_01565

46. ADENPRIBOSYLTRAN-RXN (rxn38024_c), EC 2.4.2.7, 2.4.2.8
   PRPP + Adenine => PPi + AMP + H+  (cytosol)
   Genes: llo:LLO_1593 or syf:Synpcc7942_2454

47. Sulfate Adenylyltransferase (rxn33490_c), EC 2.7.7.4
   APS + PPi => Sulfate + ATP  (cytosol)
   Genes: arb:A9P82_09380 or dex:HWD60_19045 or sno:Snov_3279 or azz:DEW08_13305 or nde:NIDE0411 or pmob:HG718_01310 or taz:TREAZ_1731

48. Adenylokinase (rxn27685_c), EC 2.7.4.3
   ATP + AMP + H+ <=> 2 ADP  (cytosol)
   Genes: llo:LLO_1497

49. 3.6.4.9-RXN (rxn38233_c), EC 3.6.1.15, 3.6.1.3, 3.6.1.5
   H2O + ATP => ADP + Phosphate + H+  (cytosol)
   Genes: lpa:lpa_01464 or thap:FNC98_12040 or llo:LLO_0723 or gps:C427_1952 or saf:SULAZ_1426 or mana:MAMMFC1_02834 or fpl:Ferp_0745 or saci:Sinac_7086 or llo:LLO_0710 or cmq:B840_02390 or llo:LLO_0360 or coh:EAV92_14570

50. ADP phosphohydrolase (rxn33337_c), EC 3.6.1.5
   H2O + ADP => Phosphate + AMP + 2 H+  (cytosol)
   Genes: lpa:lpa_01464

51. 3.6.5.1-RXN (rxn38239_c), EC 3.6.1.15, 3.6.1.5
   H2O + GTP => Phosphate + GDP + H+  (cytosol)
   Genes: lpa:lpa_01464

52. Nucleoside-Diphosphatase (Gdp), Golgi (rxn30413_c), EC 3.6.1.42, 3.6.1.5, 3.6.1.6
   H2O + GDP => GMP + Phosphate + 2 H+  (cytosol)
   Genes: lpa:lpa_01464

53. 5'-Nucleotidase (rxn31973_c), EC 3.1.3.5
   H2O + AMP => Adenosine + Phosphate  (cytosol)
   Genes: mes:Meso_2725 or llo:LLO_1149 or mdv:C5Q96_06450 or pcay:FRD00_28655 or bana:BARAN1_0251

54. 2'-Deoxyadenosine 5'-monophosphate phosphohydrolase (rxn33474_c), EC 3.1.3.5
   H2O + dAMP => Deoxyadenosine + Phosphate  (cytosol)
   Genes: mes:Meso_2725 or llo:LLO_1149 or mdv:C5Q96_06450 or pcay:FRD00_28655 or bana:BARAN1_0251

55. Deoxyadenosine Aminohydrolase (rxn32204_c), EC 3.5.4.4
   H2O + H+ + Deoxyadenosine <=> Deoxyinosine + NH3  (cytosol)
   Genes: llo:LLO_2699 or llo:LLO_2743

56. Glutamine Ribosylpyrophosphate 5-Phosphate Amidotransferase (rxn28100_c), EC 2.4.2.14
   H2O + L-Glutamine + PRPP => 5-Phosphoribosylamine + PPi + L-Glutamate + H+  (cytosol)
   Genes: llo:LLO_3278

57. Phosphoribosylglycinamide Synthetase (rxn27916_c), EC 6.3.4.13
   ATP + Glycine + 5-Phosphoribosylamine => ADP + Phosphate + H+ + GAR  (cytosol)
   Genes: llo:LLO_3279

58. GTP diphosphohydrolase (diphosphate-forming) (rxn33568_c), EC 3.6.1.19, 3.6.1.8
   H2O + GTP => PPi + 2 H+ + GMP  (cytosol)
   Genes: thap:FNC98_12040 or llo:LLO_3056 or cst:CLOST_0588

59. ATP Pyrophosphatase (rxn33891_c), EC 3.6.1.8
   H2O + ATP => PPi + AMP + 2 H+  (cytosol)
   Genes: thap:FNC98_12040

60. Adenylylsulfate Kinase (rxn27688_c), EC 2.7.1.25
   ATP + APS <=> 3-phosphoadenylylsulfate + ADP + H+  (cytosol)
   Genes: dex:HWD60_19045 or sno:Snov_3279 or azz:DEW08_13305 or nde:NIDE0411 or pmob:HG718_01310 or taz:TREAZ_1731

61. Adp-Ribose Pyrophosphatase (rxn28560_c), EC 3.6.1.-, 3.6.1.13, 3.6.1.21
   ADPribose + H2O => AMP + 2 H+ + ribose-5-phosphate  (cytosol)
   Genes: hhy:Halhy_1686

62. APS:ATP adenylyltransferase (rxn35431_c), EC 2.7.7.53
   ATP + APS => Sulfate + H+ + AppppA  (cytosol)
   Genes: mmal:CKJ54_13250 or pfi:PFC_04760

63. Bis(5'-Nucleosyl)-Tetraphosphatase (Symmetrical) (rxn35438_c), EC 3.6.1.41
   AppppA + H2O <=> 2 ADP  (cytosol)
   Genes: llo:LLO_0128

64. ADP:ATP adenylyltransferase (rxn35428_c), EC 2.7.7.53
   ATP + ADP => Phosphate + H+ + AppppA  (cytosol)
   Genes: mmal:CKJ54_13250 or pfi:PFC_04760

65. XTP pyrophosphohydrolase (rxn01962_c), EC 3.6.1.-, 3.6.1.19, 3.6.1.66
   XTP + H2O => PPi + 2 H+ + XMP  (cytosol)
   Genes: llo:LLO_3056 or cst:CLOST_0588

66. ATP:ADP phosphatransferase (rxn14393_c)
   =>
   Genes: llo:LLO_1528 Closed in the default model.

67. Gdp Phosphotransferase (rxn33024_c), EC 2.7.4.6
   ATP + GDP <=> ADP + GTP  (cytosol)
   Genes: llo:LLO_1528

68. Atp:Didp Phosphotransferase (rxn02517_c), EC 2.7.4.6
   dIDP + ATP <=> dITP + ADP  (cytosol)
   Genes: llo:LLO_1528

69. 2'-Deoxyinosine-5'-triphosphate pyrophosphohydrolase (rxn02518_c), EC 3.6.1.-, 3.6.1.19
   dITP + H2O => dIMP + PPi + 2 H+  (cytosol)
   Genes: llo:LLO_3056 or cst:CLOST_0588

70. Urate,Nadh:Oxygen Oxidoreductase (5-Hydroxyisourate Forming) (rxn16356_c), EC 1.14.13.113
   Urate + NADH + O2 + H+ => 5-Hydroxyisourate + H2O + NAD  (cytosol)
   Genes: gmr:GmarT_00540 or kgy:EHF36_08190 or bfd:NCTC4823_00228

71. 1-(5'-Phosphoribosyl)-5-Amino-4-Imidazolecarboxamide:Pyrophosphate Phosphoribosyltransferase (rxn03039_c), EC 2.4.2.7
   5-Amino-4-imidazolecarboxyamide + PRPP => AICAR + PPi + H+  (cytosol)
   Genes: syf:Synpcc7942_2454

72. 5-carboxyamino-1-(5-phospho-D-ribosyl)imidazole carboxymutase (rxn05115_c), EC 5.4.99.18
   5'-Phosphoribosyl-4-carboxy-5-aminoimidazole => 5-phosphoribosyl-5-carboxyaminoimidazole + H+  (cytosol)
   Genes: llo:LLO_3281

73. Phosphoribosylaminoimidazole-Succinocarboxamide Synthetase (rxn37546_c), EC 6.3.2.6
   ATP + L-Aspartate + 5'-Phosphoribosyl-4-carboxy-5-aminoimidazole => ADP + Phosphate + 2 H+ + SAICAR  (cytosol)
   Genes: llo:LLO_3277

74. Allantoinase (rxn19141_c), EC 3.5.2.5
   (S)-(+)-allantoin + H2O => Allantoate + H+  (cytosol)
   Genes: llo:LLO_1318

75. ATP:carbamate phosphotransferase (rxn00114_c), EC 2.7.2.2
   ATP + CO2 + NH3 => ADP + 2 H+ + Carbamoylphosphate  (cytosol)

76. Idp Phosphohydrolase (rxn33663_c), EC 3.6.1.5, 3.6.1.6, 3.6.1.64
   IDP + H2O => Phosphate + 2 H+ + IMP  (cytosol)
   Genes: lpa:lpa_01464

77. Itp Phosphohydrolase (rxn00513_c), EC 3.6.1.-, 3.6.1.15, 3.6.1.5
   ITP + H2O => Phosphate + H+ + IDP  (cytosol)
   Genes: lpa:lpa_01464

78. ATP:IDP phosphotransferase (rxn33573_c), EC 2.7.4.6
   ATP + IDP <=> ADP + ITP  (cytosol)
   Genes: llo:LLO_1528

79. Inosine 5'-triphosphate pyrophosphohydrolase (rxn32148_c), EC 3.6.1.-, 3.6.1.19, 3.6.1.8
   H2O + ITP => PPi + 2 H+ + IMP  (cytosol)
   Genes: thap:FNC98_12040 or llo:LLO_3056 or cst:CLOST_0588

Genes: llo:LLO_2700, kbs:EPA93_31380, llo:LLO_3275, llo:LLO_1439, llo:LLO_1440, llo:LLO_1756, llo:LLO_0908, taci:TDSAC_1210, hco:LOKO_01542, llo:LLO_0532, rhl:LPU83_pLPU83d0820, oxy:HCG48_24790, cyc:PCC7424_5004, aba:Acid345_2395, oxy:HCG48_15465, llo:LLO_0753, llo:LLO_1751, llo:LLO_1197, lfs:HFV01_24045, dwd:DSCW_61690, oac:Oscil6304_5106, llo:LLO_0181, llo:LLO_3304, dba:Dbac_0632, llo:LLO_1669, hlm:DV707_14965, ter:Tery_3412, arp:NIES39_E02730, llo:LLO_1216, llo:LLO_2196, hau:Haur_2161, lpo:LPO_1490, laj:A0128_13860, pser:ABRG53_0382, arb:A9P82_09380, dex:HWD60_19045, sno:Snov_3279, azz:DEW08_13305, nde:NIDE0411, pmob:HG718_01310, taz:TREAZ_1731, llo:LLO_1497, lpa:lpa_01464, thap:FNC98_12040, llo:LLO_0723, gps:C427_1952, saf:SULAZ_1426, mana:MAMMFC1_02834, fpl:Ferp_0745, saci:Sinac_7086, llo:LLO_0710, cmq:B840_02390, llo:LLO_0360, coh:EAV92_14570, llo:LLO_0205, llo:LLO_2252, mif:Metin_1180, metf:CFE53_00535, mjh:JH146_0021, llo:LLO_1271, mes:Meso_2725, llo:LLO_1149, mdv:C5Q96_06450, pcay:FRD00_28655, bana:BARAN1_0251, llo:LLO_3278, bsto:C0V70_04755, ftu:FTT_0909, llo:LLO_2251, llo:LLO_3056, cst:CLOST_0588, llo:LLO_0128, mrm:A7982_13090, llo:LLO_0671, llo:LLO_2727, llo:LLO_1785, hhy:Halhy_1686, llo:LLO_1593, syf:Synpcc7942_2454, pto:PTO0589, mmal:CKJ54_13250, pfi:PFC_04760, cek:D0B88_01565, llo:LLO_0906, mzi:HWN40_05840, llo:LLO_2699, llo:LLO_2743, llo:LLO_1528, cthi:THC_1650, tav:G4V39_10830, tid:Thein_0147, gmr:GmarT_00540, kgy:EHF36_08190, bfd:NCTC4823_00228, llo:LLO_3280, llo:LLO_2055, llo:LLO_3099, llo:LLO_3281, llo:LLO_3277, llo:LLO_3264, llo:LLO_3279, llo:LLO_1318